One subsystem of Published model iAbaylyiV4, a genome-scale metabolic model of Acinetobacter baylyi ADP1: 1 reaction and 4 genes.
The model file names no subsystems; reactions are grouped by the subsystem or pathway that their identifiers have in BiGG, VMH, KEGG or MetaCyc, so a group may be only a fragment of its pathway.

1. sarcosine oxidase
   o2 + sarcosine + h2o => formaldehyde + glycine + h2o2  (cytosol)
   Genes: ACIAD_RS11580 and ACIAD_RS11585 and ACIAD_RS11590 and ACIAD_RS11595

Subsystem: creatinine degradation I